One subsystem of SRR9275439.asm1 (Gibbons-Lab/2021_microbiome_course_data), a genome-scale metabolic model of an organism or community that the file does not name: 6 reactions and 5 genes.
The model file names no subsystems; reactions are grouped by the subsystem or pathway that their identifiers have in BiGG, VMH, KEGG or MetaCyc, so a group may be only a fragment of its pathway.

1. ABG4t2
   4-aminobenzoate-glutamate [extracellular space] + H+ [extracellular space] => 4-aminobenzoate-glutamate [cytosol] + H+ [cytosol]
   Genes: k141_16_226

2. CAt6
   Calcium [cytosol] + Sodium [extracellular space] <=> Calcium [extracellular space] + Sodium [cytosol]
   Genes: k141_111_25

3. GALt2_3
   Beta D-Galactose [extracellular space] + H+ [extracellular space] => Beta D-Galactose [cytosol] + H+ [cytosol]

4. NAt6
   H+ [extracellular space] + Sodium [extracellular space] => H+ [cytosol] + Sodium [cytosol]
   Genes: k141_16_161 or k141_31_48

5. D sorbitol transport in via proton symport
   H+ [extracellular space] + D-Sorbitol [extracellular space] => H+ [cytosol] + D-Sorbitol [cytosol]

6. Major Facilitator(MFS) TCDB:2.A.1.14.6
   Sodium [extracellular space] + Phosphate [extracellular space] => Sodium [cytosol] + Phosphate [cytosol]
   Genes: k141_76_129

Genes: k141_16_226, k141_111_25, k141_16_161, k141_31_48, k141_76_129

Subsystem: Secondary transporters